AGORA2 Enterococcus faecalis RM4679: genome-scale metabolic model of Enterococcus faecalis RM4679 (version 2.01)
AGORA2 reconstructs the metabolism of human-associated microbes: drafts from KBase/ModelSEED refined with the DEMETER pipeline (Heinken et al. 2023, PMID 36658342).

The model has 1255 reactions, 1082 metabolites and 812 genes. Metabolites by compartment: cytosol 915, extracellular space 167.

Subsystems (reactions, genes):
- Exchange/demand reaction: 183, 122
- Transport, extracellular: 176, 192
- Glycerophospholipid metabolism: 156, 20
- Fatty acid synthesis: 109, 6
- Nucleotide interconversion: 67, 34
- Cell wall biosynthesis: 64, 30
- Glycolysis/gluconeogenesis: 30, 40
- Pentose phosphate pathway: 25, 21
- Ubiquinone and other terpenoid-quinone biosynthesis: 24, 10
- Folate metabolism: 22, 15
- Pyrimidine synthesis: 22, 16
- Peptide metabolism: 18, 2
- Pyruvate metabolism: 17, 22
- Valine, leucine, and isoleucine metabolism: 16, 8
- Pyrimidine catabolism: 16, 12
- Arginine and proline metabolism: 15, 21
- Aminosugar metabolism: 12, 16
- Methionine and cysteine metabolism: 12, 18
- Terpenoid backbone biosynthesis: 12, 6
- Purine catabolism: 11, 11
- Vitamin B12 metabolism: 11, 1
- CoA synthesis: 11, 11
- Purine synthesis: 11, 13
- Glycine, serine, alanine, and threonine metabolism: 11, 10
- Reactions with no subsystem: 11, 10
- Phenylalanine metabolism: 11, 12
- Fructose and mannose metabolism: 11, 9
- NAD metabolism: 11, 9
- Galactose metabolism: 10, 15
- Starch and sucrose metabolism: 10, 12
- Inositol phosphate metabolism: 9, 6
- Thiamine metabolism: 9, 10
- Lysine metabolism: 7, 6
- Pentose and glucuronate interconversions: 7, 8
- Glutamate metabolism: 7, 8
- Heme synthesis: 7, 2
- Alanine and aspartate metabolism: 6, 7
- Drug metabolism: 6, 7
- Vitamin B2 metabolism: 6, 6
- Tyrosine metabolism: 5, 6
- Squalene and cholesterol synthesis: 5, 5
- Propanoate metabolism: 4, 4
- Nucleotide salvage pathway: 4, 4
- Glutathione metabolism: 4, 4
- Citric acid cycle: 4, 6
- Cholesterol metabolism: 4, 5
- Urea cycle: 4, 1
- Vitamin B6 metabolism: 3, 5
- Fatty acid oxidation: 3, 5
- Butanoate metabolism: 3, 2
- Biotin metabolism: 3, 4
- Plant polysaccharide degradation: 3, 0
- Glyoxylate and dicarboxylate metabolism: 3, 2
- ROS detoxification: 3, 3
- Nucleotide sugar metabolism: 2, 3
- tRNA Charging: 2, 1
- Selenoamino acid metabolism: 2, 2
- Unassigned: 2, 5
- Benzoate degradation: 1, 1
- Aminobenzoate degradation: 1, 1
- Ascorbate and aldarate metabolism: 1, 1
- Beta-alanine metabolism: 1, 1
- Heparan sulfate degradation: 1, 1
- Tetrahydrobiopterin metabolism: 1, 1
- Miscellaneous: 1, 0
- Biosynthesis of siderophore group nonribosomal peptides: 1, 1
- Oxidative phosphorylation: 1, 1
- Lipoate metabolism: 1, 2
- Lipopolysaccharide biosynthesis: 1, 1
- Others: 1, 1
- Sulfur metabolism: 1, 2